KBase model GCF_000253175.1: Pyrimidine metabolism
Organism: Yersinia enterocolitica subsp. palearctica Y11
61 reactions and 43 genes.
The model file names no subsystems; reactions are grouped by the subsystem or pathway that their identifiers have in BiGG, VMH, KEGG or MetaCyc, so a group may be only a fragment of its pathway.

1. ATP:CMP phosphotransferase, EC 2.7.4.14, 2.7.4.25
   ATP + CMP + H+ <=> ADP + CDP  (cytosol)
   Genes: cmk

2. 2'-Deoxycytidine diphosphate:oxidized-thioredoxin 2'-oxidoreductase, EC 1.17.4.1
   CDP + trdrd => H2O + dCDP + trdox  (cytosol)
   Genes: nrdB or (nrdI and nrdE and nrdF) or nrdA

3. ATP:dCDP phosphotransferase, EC 2.7.4.6
   ATP + dCDP <=> ADP + dCTP  (cytosol)
   Genes: ndk

4. dCTP:cytidine 5'-phosphotransferase, EC 2.7.1.48
   dCTP + Cytidine <=> CMP + H+ + dCDP  (cytosol)
   Genes: udk

5. ATP:dCMP phosphotransferase, EC 2.7.4.14, 2.7.4.25
   ATP + H+ + dCMP <=> ADP + dCDP  (cytosol)
   Genes: cmk

6. dCTP:uridine 5'-phosphotransferase, EC 2.7.1.48
   Uridine + dCTP <=> H+ + UMP + dCDP  (cytosol)
   Genes: udk

7. dATP:uridine 5'-phosphotransferase, EC 2.7.1.48
   dATP + Uridine <=> H+ + UMP + dADP  (cytosol)
   Genes: udk

8. UDP-glucose glucophosphohydrolase, EC 3.6.1.45, 3.6.1.8, 3.6.1.9
   H2O + UDP-glucose <=> 2 H+ + Glucose-1-phosphate + UMP  (cytosol)
   Genes: ushA

9. dTTP:uridine 5'-phosphotransferase, EC 2.7.1.48
   Uridine + TTP <=> H+ + UMP + dTDP  (cytosol)
   Genes: udk

10. Uridine 5'-monophosphate phosphohydrolase, EC 3.1.3.5
   H2O + UMP => Phosphate + Uridine  (cytosol)
   Genes: ushA and Y11_RS08710

11. UTP:uridine 5'-phosphotransferase, EC 2.7.1.48
   UTP + Uridine <=> UDP + H+ + UMP  (cytosol)
   Genes: udk

12. dGTP:uridine 5'-phosphotransferase, EC 2.7.1.48
   dGTP + Uridine <=> H+ + UMP + dGDP  (cytosol)
   Genes: udk

13. GTP:uridine 5'-phosphotransferase, EC 2.7.1.48
   GTP + Uridine <=> GDP + H+ + UMP  (cytosol)
   Genes: udk

14. ATP:uridine 5'-phosphotransferase, EC 2.7.1.48
   ATP + Uridine <=> ADP + H+ + UMP  (cytosol)
   Genes: udk

15. dUTP:uridine 5'-phosphotransferase, EC 2.7.1.48
   Uridine + dUTP <=> H+ + UMP + dUDP  (cytosol)
   Genes: udk

16. ITP:uridine 5'-phosphotransferase, EC 2.7.1.48
   ITP + Uridine <=> H+ + IDP + UMP  (cytosol)
   Genes: udk

17. ITP:cytidine 5'-phosphotransferase, EC 2.7.1.48
   ITP + Cytidine <=> CMP + H+ + IDP  (cytosol)
   Genes: cmk

18. dUTP:cytidine 5'-phosphotransferase, EC 2.7.1.48
   dUTP + Cytidine <=> CMP + H+ + dUDP  (cytosol)
   Genes: udk

19. ATP:dUDP phosphotransferase, EC 2.7.4.6
   ATP + dUDP <=> ADP + dUTP  (cytosol)
   Genes: ndk

20. dUTP nucleotidohydrolase, EC 3.6.1.19, 3.6.1.23
   H2O + dUTP => PPi + 2 H+ + dUMP  (cytosol)
   Genes: dut

21. ATP:deoxyuridine 5'-phosphotransferase, EC 2.7.1.21
   ATP + Deoxyuridine <=> ADP + H+ + dUMP  (cytosol)
   Genes: Y11_RS05105

22. 2'-Deoxyuridine 5'-monophosphate phosphohydrolase, EC 3.1.3.5
   H2O + dUMP => Phosphate + Deoxyuridine  (cytosol)
   Genes: (ushA and Y11_RS08710) or surE

23. deoxyuridine:orthophosphate 2-deoxy-D-ribosyltransferase, EC 2.4.2.1, 2.4.2.23, 2.4.2.3
   Phosphate + Deoxyuridine <=> Uracil + deoxyribose-1-phosphate  (cytosol)
   Genes: Y11_RS04250 and deoD

24. uracil hydro-lyase (adding D-ribose 5-phosphate;pseudouridine-5'-phosphate-forming), EC 3.2.-.-, 4.2.1.70
   Uracil + ribose-5-phosphate => H2O + Pseudouridine 5'-phosphate  (cytosol)
   Genes: (truB and truA) or (rluE and rluD and rluB and rluC and rluA and rsuA and Y11_RS07110)

25. UMP:diphosphate phospho-alpha-D-ribosyltransferase, EC 2.4.2.9
   Uracil + PRPP => PPi + H+ + UMP  (cytosol)
   Genes: upp

26. Uridine:phosphate alpha-D-ribosyltransferase, EC 2.4.2.2, 2.4.2.3
   Phosphate + Uridine <=> Uracil + Ribose 1-phosphate  (cytosol)
   Genes: udp

27. thymidine:phosphate deoxy-alpha-D-ribosyltransferase, EC 2.4.2.2, 2.4.2.4
   Phosphate + Thymidine <=> Thymine + deoxyribose-1-phosphate  (cytosol)
   Genes: deoA

28. 5,10-Methylenetetrahydrofolate:dUMP C-methyltransferase, EC 2.1.1.45
   5-10-Methylenetetrahydrofolate + dUMP => dTMP + Dihydrofolate  (cytosol)
   Genes: thyA

29. Thymidylate 5'-phosphohydrolase, EC 3.1.3.35, 3.1.3.5
   H2O + dTMP => Phosphate + Thymidine  (cytosol)
   Genes: ushA and Y11_RS08710

30. ATP:thymidine 5'-phosphotransferase, EC 2.7.1.21
   ATP + Thymidine <=> ADP + H+ + dTMP  (cytosol)
   Genes: Y11_RS05105

31. ATP:dTMP phosphotransferase, EC 2.7.4.12, 2.7.4.13, 2.7.4.9
   ATP + H+ + dTMP <=> ADP + dTDP  (cytosol)
   Genes: tmk

32. dTTP:cytidine 5'-phosphotransferase, EC 2.7.1.48
   TTP + Cytidine <=> CMP + H+ + dTDP  (cytosol)
   Genes: udk

33. ATP:dTDP phosphotransferase, EC 2.7.4.6
   ATP + dTDP <=> ADP + TTP  (cytosol)
   Genes: ndk

34. dGTP:cytidine 5'-phosphotransferase, EC 2.7.1.48
   dGTP + Cytidine <=> CMP + H+ + dGDP  (cytosol)
   Genes: udk

35. dATP:cytidine 5'-phosphotransferase, EC 2.7.1.48
   dATP + Cytidine <=> CMP + H+ + dADP  (cytosol)
   Genes: udk

36. dCTP aminohydrolase, EC 3.5.4.13
   H2O + H+ + dCTP => NH3 + dUTP  (cytosol)
   Genes: dcd

37. NADPH:oxidized-thioredoxin oxidoreductase, EC 1.6.4.5, 1.8.1.9
   NADPH + H+ + trdox <=> NADP + trdrd  (cytosol)
   Genes: trxB

38. 2'-Deoxyuridine 5'-triphosphate:oxydized-thioredoxin 2'-oxidoreductase, EC 1.17.4.2
   CTP + trdrd => H2O + dCTP + trdox  (cytosol)
   Genes: nrdD

39. 2'-Deoxyuridine 5'-triphosphate:oxydized-thioredoxin 2'-oxidoreductase, EC 1.17.4.2
   UTP + trdrd => H2O + dUTP + trdox  (cytosol)
   Genes: nrdD

40. 2'-Deoxyuridine 5'-diphosphate:oxidized-thioredoxin 2'-oxidoreductase, EC 1.17.4.1
   UDP + trdrd => H2O + dUDP + trdox  (cytosol)
   Genes: nrdB or (nrdE and nrdF and nrdI) or nrdA

41. ATP:CDP phosphotransferase, EC 2.7.4.6
   ATP + CDP <=> ADP + CTP  (cytosol)
   Genes: ndk

42. UTP:ammonia ligase(ADP-forming), EC 6.3.4.2
   ATP + NH3 + UTP <=> ADP + Phosphate + CTP + 2 H+  (cytosol)
   Genes: pyrG

43. CTP aminohydrolase, EC 3.5.4.13
   H2O + CTP + H+ => NH3 + UTP  (cytosol)
   Genes: dcd

44. UTP:L-glutamine amido-ligase (ADP-forming), EC 6.3.4.2
   H2O + ATP + L-Glutamine + UTP => ADP + Phosphate + L-Glutamate + CTP + 2 H+  (cytosol)
   Genes: pyrG

45. UTP:cytidine 5'-phosphotransferase, EC 2.7.1.48
   UTP + Cytidine <=> UDP + CMP + H+  (cytosol)
   Genes: udk

46. ATP:UDP phosphotransferase, EC 2.7.4.6
   ATP + UDP <=> ADP + UTP  (cytosol)
   Genes: ndk

47. 2'-Deoxycytidine 5'-monophosphate phosphohydrolase, EC 3.1.3.-, 3.1.3.5
   H2O + dCMP => Phosphate + Deoxycytidine  (cytosol)
   Genes: ushA and Y11_RS08710

48. Deoxycytidine aminohydrolase, EC 3.5.4.14, 3.5.4.5
   H2O + H+ + Deoxycytidine => NH3 + Deoxyuridine  (cytosol)
   Genes: cdd

49. Cytosine aminohydrolase, EC 3.5.4.1
   H2O + H+ + Cytosine => NH3 + Uracil  (cytosol)
   Genes: Y11_RS15305

50. Orotidine-5'-phosphate:diphosphate phospho-alpha-D-ribosyl-transferase, EC 2.4.2.10
   PRPP + Orotate => PPi + H+ + Orotidylic acid  (cytosol)
   Genes: pyrE

51. orotidine-5'-phosphate carboxy-lyase (UMP-forming), EC 4.1.1.23
   H+ + Orotidylic acid => CO2 + UMP  (cytosol)
   Genes: pyrF

52. (S)-Dihydroorotate amidohydrolase, EC 3.5.2.3
   H2O + S-Dihydroorotate <=> H+ + N-Carbamoyl-L-aspartate  (cytosol)
   Genes: pyrC

53. 2',3'-Cyclic CMP 3'-nucleotidohydrolase, EC 3.1.4.16
   H2O + 2',3'-Cyclic CMP => H+ + 3'-CMP  (cytosol)
   Genes: Y11_RS17280 and Y11_RS08710

54. Cytidine-5'-monophosphate phosphohydrolase, EC 3.1.3.5, 3.1.3.91
   H2O + CMP => Phosphate + Cytidine  (cytosol)
   Genes: ushA and Y11_RS08710

55. GTP:cytidine 5'-phosphotransferase, EC 2.7.1.-, 2.7.1.48
   GTP + Cytidine <=> GDP + CMP + H+  (cytosol)
   Genes: udk

56. ATP:cytidine 5'-phosphotransferase, EC 2.7.1.-, 2.7.1.213, 2.7.1.48
   ATP + Cytidine <=> ADP + CMP + H+  (cytosol)
   Genes: udk

57. Cytidine aminohydrolase, EC 3.5.4.5
   H2O + H+ + Cytidine => NH3 + Uridine  (cytosol)
   Genes: cdd

58. 2',3'-Cyclic UMP 3'-nucleotidohydrolase, EC 3.1.4.16
   H2O + 2',3'-Cyclic UMP => H+ + 3'-UMP  (cytosol)
   Genes: Y11_RS17280 and Y11_RS08710

59. 5-Methylcytosine aminohydrolase, EC 3.5.4.1
   H2O + H+ + 5-Methylcytosine => NH3 + Thymine  (cytosol)
   Genes: Y11_RS15305

60. hydrogen-carbonate:L-glutamine amido-ligase (ADP-forming, carbamate-phosphorylating), EC 6.3.5.5
   H2O + 2 ATP + L-Glutamine + H2CO3 => 2 ADP + Phosphate + L-Glutamate + 2 H+ + Carbamoylphosphate  (cytosol)
   Genes: carA and carB

61. Carbamoyl-phosphate:L-aspartate carbamoyltransferase, EC 2.1.3.2
   L-Aspartate + Carbamoylphosphate => Phosphate + H+ + N-Carbamoyl-L-aspartate  (cytosol)
   Genes: pyrB or pyrI

Genes: cmk, ndk, udk, ushA, Y11_RS08710, nrdD, pyrF, Y11_RS15305, pyrE, pyrC, Y11_RS17280, deoA, Y11_RS05105, truB, truA, rluE, rluD, rluB, rluC, rluA, rsuA, Y11_RS07110, upp, pyrG, pyrB, pyrI, dcd, carA, carB, udp, cdd, nrdB, nrdI, nrdE, nrdF, nrdA, surE, Y11_RS04250, deoD, dut, tmk, trxB, thyA